AGORA2 Staphylococcus aureus M1015: genome-scale metabolic model of Staphylococcus aureus M1015 (version 2.01)
AGORA2 reconstructs the metabolism of human-associated microbes: drafts from KBase/ModelSEED refined with the DEMETER pipeline (Heinken et al. 2023, PMID 36658342).

The model has 1406 reactions, 1170 metabolites and 824 genes. Metabolites by compartment: cytosol 1005, extracellular space 165.

Subsystems (reactions, genes):
- Transport, extracellular: 188, 145
- Exchange/demand reaction: 182, 112
- Glycerophospholipid metabolism: 160, 22
- Fatty acid synthesis: 124, 11
- Cell wall biosynthesis: 74, 32
- Nucleotide interconversion: 67, 30
- Valine, leucine, and isoleucine metabolism: 33, 26
- Glycolysis/gluconeogenesis: 33, 33
- Ubiquinone and other terpenoid-quinone biosynthesis: 24, 12
- Arginine and proline metabolism: 24, 25
- Folate metabolism: 24, 18
- Pyrimidine synthesis: 23, 14
- Pyruvate metabolism: 22, 26
- Glycine, serine, alanine, and threonine metabolism: 22, 23
- Citric acid cycle: 21, 21
- Pentose phosphate pathway: 20, 19
- Methionine and cysteine metabolism: 19, 20
- Peptide metabolism: 18, 3
- Histidine metabolism: 17, 16
- Reactions with no subsystem: 15, 20
- Vitamin B2 metabolism: 14, 13
- Aminosugar metabolism: 13, 16
- Thiamine metabolism: 12, 9
- Vitamin B12 metabolism: 11, 3
- CoA synthesis: 11, 10
- Purine synthesis: 11, 12
- Phenylalanine metabolism: 11, 11
- Purine catabolism: 10, 9
- Heme synthesis: 10, 10
- Pyrimidine catabolism: 10, 4
- NAD metabolism: 10, 8
- Galactose metabolism: 9, 6
- Tryptophan metabolism: 9, 14
- Fatty acid oxidation: 9, 8
- Lysine metabolism: 8, 8
- Alanine and aspartate metabolism: 8, 8
- Terpenoid backbone biosynthesis: 8, 5
- Drug metabolism: 7, 4
- Glutamate metabolism: 7, 8
- Glyoxylate and dicarboxylate metabolism: 7, 9
- Glutathione metabolism: 6, 4
- Urea cycle: 6, 7
- Cholesterol metabolism: 6, 5
- Fructose and mannose metabolism: 6, 6
- Propanoate metabolism: 5, 7
- Butanoate metabolism: 5, 5
- Squalene and cholesterol synthesis: 5, 5
- Starch and sucrose metabolism: 5, 3
- Unassigned: 5, 4
- Beta-alanine metabolism: 4, 3
- Nucleotide salvage pathway: 4, 4
- Biotin metabolism: 4, 5
- Pentose and glucuronate interconversions: 3, 3
- Tetrahydrobiopterin metabolism: 3, 2
- Naphthalene degradation: 3, 1
- Inositol phosphate metabolism: 3, 1
- Tyrosine metabolism: 3, 4
- ROS detoxification: 3, 8
- Polycyclic aromatic hydrocarbon degradation: 2, 1
- Vitamin B6 metabolism: 2, 3
- Aminobenzoate degradation: 2, 2
- Methane metabolism: 2, 2
- Oxidative phosphorylation: 2, 5
- tRNA Charging: 2, 2
- Nitrogen metabolism: 2, 1
- Sulfur metabolism: 2, 4
- Benzoate degradation: 1, 1
- Miscellaneous: 1, 0
- Selenoamino acid metabolism: 1, 1
- Biosynthesis of siderophore group nonribosomal peptides: 1, 1
- Lipoate metabolism: 1, 2
- Others: 1, 1